# De Novo Triacylglycerol Biosynthesis TG(i-20:0/i-15:0/17:0) (SMP0040452, PW041356)

Organism: Homo sapiens
Category: Metabolic

## Summary
A triglyceride (TG, triacylglycerol, TAG, or triacylglyceride) is an ester derived from glycerol and three fatty acids. Triglycerides are the main constituents of body fat in humans and other animals, as well as vegetable fat. They are also present in the blood to enable the bidirectional transference of adipose fat and blood glucose from the liver, and are a major component of human skin oils. (Wikipedia) De novo biosynthesis of triglycerides is also known as the phosphatidic acid pathway, and it is mainly associated with the liver and adipose tissue. All membrane-localized enzymes are coloured dark green in the image. First, dihydroxyacetone phosphate (or glycerone phosphate) from glycolysis is used by the cytosolic enzyme glycerol-3-phosphate dehydrogenase [NAD(+)] to synthesize sn-glycerol 3-phosphate. Second, the mitochondrial outer membrane enzyme glycerol-3-phosphate acyltransferase esterifies an acyl-group to the sn-1 position of sn-glycerol 3-phosphate to form 1-acyl-sn-glycerol 3-phosphate (lysophosphatidic acid or LPA). The next three steps are localized to the endoplasmic reticulum membrane. The enzyme 1-acyl-sn-glycerol-3-phosphate acyltransferase converts LPA into phosphatidic acid (1,2-diacyl-sn-glycerol 3-phosphate) by esterifying an acyl-group to the sn-2 position of the glycerol backbone. Next, magnesium-dependent phosphatidate phosphatase catalyzes the conversion of phosphatidic acid into diacylglycerol. Last, the enzyme diacylglycerol O-acyltransferase synthesizes triacylglycerol from diacylglycerol and a fatty acyl-CoA.

## Reactions and transport
1. NADH + Dihydroxyacetone phosphate + Hydrogen Ion => NAD + Glycerol 3-phosphate; catalysed by Glycerol-3-phosphate dehydrogenase [NAD(+)], cytoplasmic (GPD1)
2. Isoeicosanoyl-CoA + Glycerol 3-phosphate => Coenzyme A + LPA(i-20:0/0:0); catalysed by Glycerol-3-phosphate acyltransferase 1, mitochondrial (GPAM)
3. LPA(i-20:0/0:0) + Isopentadecanoyl-CoA => Coenzyme A + PA(i-20:0/i-15:0); catalysed by 1-acyl-sn-glycerol-3-phosphate acyltransferase alpha (AGPAT1)
4. Water + PA(i-20:0/i-15:0) => DG(i-20:0/i-15:0/0:0) + Phosphate; catalysed by Phosphatidate phosphatase LPIN1 (LPIN1)
5. DG(i-20:0/i-15:0/0:0) + Heptadecanoyl-CoA => Coenzyme A + TG(i-20:0/i-15:0/17:0); catalysed by Diacylglycerol O-acyltransferase 1 (DGAT1)

## Linked pathways
Glycolysis via Dihydroxyacetone phosphate

## Proteins
Glycerol-3-phosphate acyltransferase 1, mitochondrial (GPAM, Q9HCL2); Glycerol-3-phosphate dehydrogenase [NAD(+)], cytoplasmic (GPD1, P21695); 1-acyl-sn-glycerol-3-phosphate acyltransferase alpha (AGPAT1, Q99943); Diacylglycerol O-acyltransferase 1 (DGAT1, O75907); Phosphatidate phosphatase LPIN1 (LPIN1, Q14693)

## Metabolites
Coenzyme A; DG(i-20:0/i-15:0/0:0); Dihydroxyacetone phosphate; Glycerol 3-phosphate; Heptadecanoyl-CoA; Hydrogen Ion; Isoeicosanoyl-CoA; Isopentadecanoyl-CoA; LPA(i-20:0/0:0); NAD; NADH; PA(i-20:0/i-15:0); Phosphate; TG(i-20:0/i-15:0/17:0); Water

## References
PMID 18238778, PMID 21873652, PMID 16214399, PMID 8944226, PMID 24549054, PMID 7772607, PMID 14702039, PMID 17974005